formaldehyde assimilation I (serine pathway) in an organism or community that the file does not name
Subsystem of GCF_000203855.3_ASM20385v3_genomic (zimmmermann-kogadeeva-group/GEMsembler), a genome-scale metabolic model of an organism or community that the file does not name. It holds 8 reactions and 7 genes.

1. D-Glycerate:NAD+ 2-oxidoreductase, EC 1.1.1.29
   NAD + Glycerate ⇌ H+ + NADH + Hydroxypyruvate  (cytosol)
   Genes: NC_004567.2_1861106_1860111
   KEGG R01388; MetaNetX MNXR100325

2. 2,3-bisphospho-D-glycerate 2-phosphohydrolase, EC 5.4.2.11, 3.1.3.13
   H2O + DPG → Phosphate + 2 H+ + 3-Phosphoglycerate  (cytosol)
   Genes: NC_004567.2_2828344_2827658 or NC_004567.2_570711_571385

3. 2-Phospho-D-glycerate 2,3-phosphomutase, EC 5.4.2.11, 3.1.3.13
   2-Phospho-D-glycerate ⇌ 3-Phosphoglycerate  (cytosol)
   Genes: NC_004567.2_2828344_2827658 or NC_004567.2_570711_571385
   KEGG R01518; MetaNetX MNXR102547

4. 3-Phospho-D-erythronate hydro-lyase, EC 4.2.1.11
   3-Phospho-D-erythronate ⇌ H2O + Phosphoenol-4-deoxy-3-tetrulosonate  (cytosol)
   Genes: NC_004567.2_728190_729482 or NC_004567.2_1741103_1739856
   KEGG R04206; MetaNetX MNXR108733

5. ATP:(R)-glycerate 2-phosphotransferase, EC 2.7.1.31
   ATP + Glycerate → H+ + ADP + 2-Phospho-D-glycerate  (cytosol)
   Genes: NC_004567.2_2906554_2905460
   KEGG R08572; MetaNetX MNXR100329

6. 2-phospho-D-glycerate hydro-lyase (phosphoenolpyruvate-forming), EC 4.2.1.11
   2-Phospho-D-glycerate ⇌ H2O + Phosphoenolpyruvate  (cytosol)
   Genes: NC_004567.2_728190_729482 or NC_004567.2_1741103_1739856
   KEGG R00658; MetaNetX MNXR97932

7. 5,10-Methylenetetrahydrofolate:glycine hydroxymethyltransferase, EC 2.1.2.1
   H2O + Glycine + 5-10-Methylenetetrahydrofolate ⇌ L-Serine + Tetrahydrofolate  (cytosol)
   Genes: NC_004567.2_2145378_2144152
   KEGG R00945; MetaNetX MNXR100142

8. 5,10-methylenetetrahydromethanopterin:glycine hydroxymethyltransferase, EC 2.1.2.1
   L-Serine + H4MPT → H2O + Glycine + 5,10-Methylenetetrahydromethanopterin  (cytosol)
   Genes: NC_004567.2_2145378_2144152 Closed in the default model.